Generated by homology with MetaCyc database (JunGeng/Microbiota-D3): poly(ribitol phosphate) wall teichoic acid biosynthesis II (S. aureus)
Organism: Streptococcus anginosus C238
3 reactions and 3 genes.

- di-trans,octa-cis-undecaprenyl phosphate + UDP-N-acetyl-alpha-D-glucosamine => N-acetyl-alpha-D-glucosaminyldiphospho-ditrans,octacis-undecaprenol + UMP in the system. undecaprenyl-phosphate N-acetylglucosaminyl 1-phosphate transferase;UDP-N-acetylglucosaminemdashundecaprenyl-phosphate N-acetylglucosaminephosphotransferase (EC 2.7.8.33), encoded by WP_003036405.1.
- D-Ala-DltC + L-1-PHOSPHATIDYL-GLYCEROL => 1-Phosphatidyl-2-O-D-Ala-Glycerol + ACP in the system. D-alanine carrier protein:PG D-alanyltransferase, encoded by WP_003037140.1.
- ATP + D-alanine + ACP => AMP + D-Ala-DltC + diphosphate in the system. D-alanine--[D-alanyl carrier protein] ligase;D-alanine--[D-alanine carrier protein] ligase (EC 6.2.1.54), encoded by WP_020999890.1.

Genes: WP_003036405.1, WP_003037140.1, WP_020999890.1